# Biosynthesis of secondary metabolites - Prochlorococcus marinus MIT 9303 (part 1 of 2)
KEGG pathway pmf01110
Organism: Prochlorococcus marinus MIT 9303 (Prokaryotes > Bacteria > Cyanobacteriota > Prochlorococcus)
Projected from a reference pathway through KEGG orthologs, so not all of it need apply to this organism.
Class: Pathway map

[Lycopene biosynthesis, geranylgeranyl-PP => lycopene (module M00097, complete in this genome)]
1. Geranylgeranyl diphosphate <=> Prephytoene diphosphate. 2 Geranylgeranyl diphosphate <=> Diphosphate + Prephytoene diphosphate (R02065, EC 2.5.1.32). Catalysed by 15-cis-phytoene synthase: crtB (P9303_26641).
2. Prephytoene diphosphate <=> 15-cis-Phytoene. Prephytoene diphosphate <=> Diphosphate + 15-cis-Phytoene (R04218, EC 2.5.1.32). Catalysed by 15-cis-phytoene synthase: crtB.
3. 15-cis-Phytoene <=> 15,9'-dicis-Phytofluene. 15-cis-Phytoene + Plastoquinone <=> 15,9'-dicis-Phytofluene + Plastoquinol (R09653, EC 1.3.5.5). Catalysed by 15-cis-phytoene desaturase: pds (P9303_26651).
4. 15,9'-dicis-Phytofluene <=> 9,15,9'-tricis-zeta-Carotene. 15,9'-dicis-Phytofluene + Plastoquinone <=> 9,15,9'-tricis-zeta-Carotene + Plastoquinol (R09654, EC 1.3.5.5). Catalysed by 15-cis-phytoene desaturase: pds.
5. 9,15,9'-tricis-zeta-Carotene <=> 9,9'-dicis-zeta-Carotene (R09655, EC 5.2.1.12). Catalysed by zeta-carotene isomerase: P9303_26691.
6. 9,9'-dicis-zeta-Carotene <=> 7,9,9'-tricis-Neurosporene. 9,9'-dicis-zeta-Carotene + Quinone <=> 7,9,9'-tricis-Neurosporene + Hydroquinone (R09656, EC 1.3.5.6). Catalysed by zeta-carotene desaturase: crtQ (P9303_26211).
7. 7,9,9'-tricis-Neurosporene <=> 7,9,7',9'-tetracis-Lycopene. 7,9,9'-tricis-Neurosporene + Quinone <=> 7,9,7',9'-tetracis-Lycopene + Hydroquinone (R09658, EC 1.3.5.6). Catalysed by zeta-carotene desaturase: crtQ.
8. 7,9,7',9'-tetracis-Lycopene <=> Lycopene (R07512, EC 5.2.1.13). Catalysed by prolycopene isomerase: crtH (P9303_10011).
9. From the product of step 2: 15-cis-Phytoene <=> all-trans-Phytofluene. Reaction R09692. No gene is listed for this step.
10. all-trans-Phytofluene <=> all-trans-zeta-Carotene. all-trans-Phytofluene + Acceptor <=> all-trans-zeta-Carotene + Reduced acceptor (R04787, EC 1.3.5.5). Catalysed by 15-cis-phytoene desaturase: pds.
11. all-trans-zeta-Carotene <=> all-trans-Neurosporene. all-trans-zeta-Carotene + Reduced acceptor + Oxygen <=> all-trans-Neurosporene + 2 H2O + Acceptor (R04798, EC 1.3.5.6). Catalysed by zeta-carotene desaturase: crtQ.
12. all-trans-Neurosporene <=> Lycopene. all-trans-Neurosporene + Reduced acceptor + Oxygen <=> Lycopene + Acceptor + 2 H2O (R04800, EC 1.3.5.6). Catalysed by zeta-carotene desaturase: crtQ.

[Valine/isoleucine biosynthesis, pyruvate => valine / 2-oxobutanoate => isoleucine (module M00019, complete in this genome)]
1. Pyruvate <=> (S)-2-Acetolactate. (S)-2-Acetolactate + CO2 <=> 2 Pyruvate (R00226, EC 2.2.1.6). Catalysed by acetolactate synthase I/II/III large subunit: P9303_01441, ilvB (P9303_07681); acetolactate synthase I/III small subunit: ilvN (P9303_08471).
2. (S)-2-Acetolactate <=> 3-Hydroxy-3-methyl-2-oxobutanoic acid (R05071, EC 1.1.1.86). Catalysed by ketol-acid reductoisomerase: ilvC (P9303_20051).
3. 3-Hydroxy-3-methyl-2-oxobutanoic acid <=> (R)-2,3-Dihydroxy-3-methylbutanoate. (R)-2,3-Dihydroxy-3-methylbutanoate + NADP+ <=> 3-Hydroxy-3-methyl-2-oxobutanoic acid + NADPH + H+ (R04440, EC 1.1.1.86). Catalysed by ketol-acid reductoisomerase: ilvC.
- Alternative to steps 2-3: (S)-2-Acetolactate => (R)-2,3-Dihydroxy-3-methylbutanoate. (R)-2,3-Dihydroxy-3-methylbutanoate + NADP+ <=> (S)-2-Acetolactate + NADPH + H+ (R04439, EC 1.1.1.86). Catalysed by ketol-acid reductoisomerase: ilvC.
4. (R)-2,3-Dihydroxy-3-methylbutanoate <=> 3-Methyl-2-oxobutanoic acid. (R)-2,3-Dihydroxy-3-methylbutanoate <=> 3-Methyl-2-oxobutanoic acid + H2O (R04441, EC 4.2.1.9). Catalysed by dihydroxy-acid dehydratase: ilvD (P9303_16921).
5. 3-Methyl-2-oxobutanoic acid <=> L-Valine. L-Valine + 2-Oxoglutarate <=> 3-Methyl-2-oxobutanoic acid + L-Glutamate (R01214, EC 2.6.1.42). Catalysed by branched-chain amino acid aminotransferase: ilvE (P9303_14901).
6. New starting compound: 2-Oxobutanoate <=> (S)-2-Aceto-2-hydroxybutanoate. Pyruvate + 2-Oxobutanoate <=> (S)-2-Aceto-2-hydroxybutanoate + CO2 (R08648, EC 2.2.1.6). Catalysed by acetolactate synthase I/II/III large subunit: P9303_01441, ilvB; acetolactate synthase I/III small subunit: ilvN.
7. (S)-2-Aceto-2-hydroxybutanoate <=> (R)-3-Hydroxy-3-methyl-2-oxopentanoate (R05069, EC 1.1.1.86). Catalysed by ketol-acid reductoisomerase: ilvC.
8. (R)-3-Hydroxy-3-methyl-2-oxopentanoate <=> (R)-2,3-Dihydroxy-3-methylpentanoate. (R)-2,3-Dihydroxy-3-methylpentanoate + NADP+ <=> (R)-3-Hydroxy-3-methyl-2-oxopentanoate + NADPH + H+ (R05068, EC 1.1.1.86). Catalysed by ketol-acid reductoisomerase: ilvC.
9. (R)-2,3-Dihydroxy-3-methylpentanoate <=> (S)-3-Methyl-2-oxopentanoic acid. (R)-2,3-Dihydroxy-3-methylpentanoate <=> (S)-3-Methyl-2-oxopentanoic acid + H2O (R05070, EC 4.2.1.9). Catalysed by dihydroxy-acid dehydratase: ilvD.
10. (S)-3-Methyl-2-oxopentanoic acid <=> L-Isoleucine. L-Isoleucine + 2-Oxoglutarate <=> (S)-3-Methyl-2-oxopentanoic acid + L-Glutamate (R02199, EC 2.6.1.42). Catalysed by branched-chain amino acid aminotransferase: ilvE.

[Heme biosynthesis, plants and bacteria, glutamate => heme (module M00121, complete in this genome)]
1. L-Glutamate <=> L-Glutamyl-tRNA(Glu). tRNA(Glu) + L-Glutamate + ATP <=> L-Glutamyl-tRNA(Glu) + Diphosphate + AMP (R05578, EC 6.1.1.17). Catalysed by glutamyl-tRNA synthetase: P9303_05721, gltX (P9303_06791).
2. L-Glutamyl-tRNA(Glu) <=> (S)-4-Amino-5-oxopentanoate. L-Glutamyl-tRNA(Glu) + NADPH + H+ <=> (S)-4-Amino-5-oxopentanoate + tRNA(Glu) + NADP+ (R04109, EC 1.2.1.70). Catalysed by glutamyl-tRNA reductase: hemA (P9303_16841).
3. (S)-4-Amino-5-oxopentanoate <=> 5-Aminolevulinate. 5-Aminolevulinate <=> (S)-4-Amino-5-oxopentanoate (R02272, EC 5.4.3.8). Catalysed by glutamate-1-semialdehyde 2,1-aminomutase: hemL (P9303_06961).
4. 5-Aminolevulinate <=> Porphobilinogen. 2 5-Aminolevulinate <=> Porphobilinogen + 2 H2O (R00036, EC 4.2.1.24). Catalysed by porphobilinogen synthase: hemB (P9303_03881).
5. Porphobilinogen <=> Hydroxymethylbilane. 4 Porphobilinogen + H2O <=> Hydroxymethylbilane + 4 Ammonia (R00084, EC 2.5.1.61). Catalysed by hydroxymethylbilane synthase: hemC (P9303_07271).
6. Hydroxymethylbilane <=> Uroporphyrinogen III. Hydroxymethylbilane <=> Uroporphyrinogen III + H2O (R03165, EC 4.2.1.75). Catalysed by uroporphyrinogen-III synthase: hemD (P9303_26181).
7. Uroporphyrinogen III <=> Coproporphyrinogen III. Uroporphyrinogen III <=> Coproporphyrinogen III + 4 CO2 (R03197, EC 4.1.1.37). Catalysed by uroporphyrinogen decarboxylase: hemE (P9303_18361).
8. Coproporphyrinogen III <=> Protoporphyrinogen IX. Coproporphyrinogen III + Oxygen <=> Protoporphyrinogen IX + 2 CO2 + 2 H2O (R03220, EC 1.3.3.3). Catalysed by coproporphyrinogen III oxidase: hemF (P9303_22671).
9. Protoporphyrinogen IX => Protoporphyrin. Protoporphyrinogen IX + 3 Acceptor <=> Protoporphyrin + 3 Reduced acceptor (R12605, EC 1.3.99.-). Catalysed by protoporphyrinogen IX oxidase: P9303_14931.
10. Protoporphyrin <=> Heme. Protoporphyrin + Fe2+ <=> Heme + 2 H+ (R00310, EC 4.98.1.1). Catalysed by protoporphyrin/coproporphyrin ferrochelatase: hemH (P9303_07661).

[Lysine biosynthesis, DAP aminotransferase pathway, aspartate => lysine (module M00527, complete in this genome)]
1. L-Aspartate <=> 4-Phospho-L-aspartate. ATP + L-Aspartate <=> ADP + 4-Phospho-L-aspartate (R00480, EC 2.7.2.4). Catalysed by aspartate kinase: lysC (P9303_00821).
2. 4-Phospho-L-aspartate <=> L-Aspartate 4-semialdehyde. L-Aspartate 4-semialdehyde + Orthophosphate + NADP+ <=> 4-Phospho-L-aspartate + NADPH + H+ (R02291, EC 1.2.1.11). Catalysed by aspartate-semialdehyde dehydrogenase: asd (P9303_00711).
3. L-Aspartate 4-semialdehyde <=> (2S,4S)-4-Hydroxy-2,3,4,5-tetrahydrodipicolinate. L-Aspartate 4-semialdehyde + Pyruvate <=> (2S,4S)-4-Hydroxy-2,3,4,5-tetrahydrodipicolinate + H2O (R10147, EC 4.3.3.7). Catalysed by 4-hydroxy-tetrahydrodipicolinate synthase: dapA (P9303_00721).
4. (2S,4S)-4-Hydroxy-2,3,4,5-tetrahydrodipicolinate <=> 2,3,4,5-Tetrahydrodipicolinate. 2,3,4,5-Tetrahydrodipicolinate + NAD+ + H2O <=> (2S,4S)-4-Hydroxy-2,3,4,5-tetrahydrodipicolinate + NADH + H+ (R04198, EC 1.17.1.8). Catalysed by 4-hydroxy-tetrahydrodipicolinate reductase: dapB (P9303_13941). Alternatively: 2,3,4,5-Tetrahydrodipicolinate + NADP+ + H2O <=> (2S,4S)-4-Hydroxy-2,3,4,5-tetrahydrodipicolinate + NADPH + H+ (R04199, EC 1.17.1.8). Catalysed by 4-hydroxy-tetrahydrodipicolinate reductase: dapB.
5. 2,3,4,5-Tetrahydrodipicolinate <=> LL-2,6-Diaminoheptanedioate. LL-2,6-Diaminoheptanedioate + 2-Oxoglutarate <=> 2,3,4,5-Tetrahydrodipicolinate + L-Glutamate + H2O (R07613, EC 2.6.1.83). Catalysed by LL-diaminopimelate aminotransferase: P9303_23741.
6. LL-2,6-Diaminoheptanedioate <=> meso-2,6-Diaminoheptanedioate (R02735, EC 5.1.1.7). Catalysed by diaminopimelate epimerase: dapF (P9303_15041).
7. meso-2,6-Diaminoheptanedioate <=> L-Lysine. meso-2,6-Diaminoheptanedioate <=> L-Lysine + CO2 (R00451, EC 4.1.1.20). Catalysed by diaminopimelate decarboxylase: lysA (P9303_09931).

[Threonine biosynthesis, aspartate => homoserine => threonine (module M00018, complete in this genome)]
1. L-Aspartate <=> 4-Phospho-L-aspartate. Reaction R00480 (lysC), as in step 1 of module M00527.
2. 4-Phospho-L-aspartate <=> L-Aspartate 4-semialdehyde. Reaction R02291 (asd), as in step 2 of module M00527.
3. L-Aspartate 4-semialdehyde <=> L-Homoserine. L-Homoserine + NAD+ <=> L-Aspartate 4-semialdehyde + NADH + H+ (R01773, EC 1.1.1.3). Catalysed by homoserine dehydrogenase: thrA (P9303_08881). Alternatively: L-Homoserine + NADP+ <=> L-Aspartate 4-semialdehyde + NADPH + H+ (R01775, EC 1.1.1.3). Catalysed by homoserine dehydrogenase: thrA.
4. L-Homoserine <=> O-Phospho-L-homoserine. ATP + L-Homoserine <=> ADP + O-Phospho-L-homoserine (R01771, EC 2.7.1.39). Catalysed by homoserine kinase: thrB (P9303_18581).
5. O-Phospho-L-homoserine <=> L-Threonine. O-Phospho-L-homoserine + H2O <=> L-Threonine + Orthophosphate (R01466, EC 4.2.3.1). Catalysed by threonine synthase: thrC (P9303_30231).

[Leucine biosynthesis, 2-oxoisovalerate => 2-oxoisocaproate (module M00432, complete in this genome)]
1. 3-Methyl-2-oxobutanoic acid + Acetyl-CoA <=> alpha-Isopropylmalate. alpha-Isopropylmalate + CoA <=> Acetyl-CoA + 3-Methyl-2-oxobutanoic acid + H2O (R01213, EC 2.3.3.13). Catalysed by 2-isopropylmalate synthase: leuA (P9303_09181).
2. alpha-Isopropylmalate <=> (2R,3S)-3-Isopropylmalate. alpha-Isopropylmalate <=> 2-Isopropylmaleate + H2O (R03968, EC 4.2.1.33). Catalysed by 3-isopropylmalate/(R)-2-methylmalate dehydratase large subunit: leuC (P9303_24691); 3-isopropylmalate/(R)-2-methylmalate dehydratase small subunit: leuD (P9303_24681). Then: (2R,3S)-3-Isopropylmalate <=> 2-Isopropylmaleate + H2O (R04001, EC 4.2.1.33). Catalysed by 3-isopropylmalate/(R)-2-methylmalate dehydratase large subunit: leuC; 3-isopropylmalate/(R)-2-methylmalate dehydratase small subunit: leuD.
3. (2R,3S)-3-Isopropylmalate => 4-Methyl-2-oxopentanoate. (2R,3S)-3-Isopropylmalate + NAD+ <=> (2S)-2-Isopropyl-3-oxosuccinate + NADH + H+ (R04426, EC 1.1.1.85). Catalysed by 3-isopropylmalate dehydrogenase: leuB (P9303_17341). Then: 4-Methyl-2-oxopentanoate + CO2 <=> (2S)-2-Isopropyl-3-oxosuccinate (R01652). Non-enzymatic.

[Zeaxanthin biosynthesis, lycopene => beta-carotene => zeaxanthin (module M01045, complete in this genome)]
1. Lycopene <=> gamma-Carotene (R05341, EC 5.5.1.19). Catalysed by lycopene beta-cyclase: P9303_09161, P9303_23511.
2. gamma-Carotene <=> beta-Carotene (R03824, EC 5.5.1.19). Catalysed by lycopene beta-cyclase: P9303_09161, P9303_23511.
3. beta-Carotene <=> beta-Cryptoxanthin. beta-Carotene + 2 Reduced ferredoxin + H+ + Oxygen <=> beta-Cryptoxanthin + 2 Oxidized ferredoxin + H2O (R07558, EC 1.14.13.-). Catalysed by beta-carotene hydroxylase: crtR (P9303_24321).
4. beta-Cryptoxanthin <=> Zeaxanthin. beta-Cryptoxanthin + 2 Reduced ferredoxin + H+ + Oxygen <=> Zeaxanthin + 2 Oxidized ferredoxin + H2O (R07559, EC 1.14.13.-). Catalysed by beta-carotene hydroxylase: crtR.

[Cysteine biosynthesis, serine => cysteine (module M00021, complete in this genome)]
1. L-Serine <=> O-Acetyl-L-serine. L-Serine + Acetyl-CoA <=> O-Acetyl-L-serine + CoA (R00586, EC 2.3.1.30). Catalysed by serine O-acetyltransferase: cysE (P9303_01521).
2. O-Acetyl-L-serine + Hydrogen sulfide <=> L-Cysteine. O-Acetyl-L-serine + Hydrogen sulfide <=> L-Cysteine + Acetate (R00897, EC 2.5.1.47). Catalysed by cysteine synthase: P9303_21201, P9303_26311.

[Histidine biosynthesis, PRPP => histidine (module M00026, partly present)]
1. 5-Phospho-alpha-D-ribose 1-diphosphate <=> 1-(5-Phospho-D-ribosyl)-ATP. 1-(5-Phospho-D-ribosyl)-ATP + Diphosphate <=> ATP + 5-Phospho-alpha-D-ribose 1-diphosphate (R01071, EC 2.4.2.17). Catalysed by ATP phosphoribosyltransferase: hisG (P9303_08231); ATP phosphoribosyltransferase regulatory subunit: hisZ (P9303_15231).
2. 1-(5-Phospho-D-ribosyl)-ATP <=> Phosphoribosyl-AMP. 1-(5-Phospho-D-ribosyl)-ATP + H2O <=> Phosphoribosyl-AMP + Diphosphate (R04035, EC 3.6.1.31). Catalysed by phosphoribosyl-AMP cyclohydrolase / phosphoribosyl-ATP pyrophosphohydrolase: hisI (P9303_18291).
3. Phosphoribosyl-AMP <=> 5-(5-Phospho-D-ribosylaminoformimino)-1-(5-phosphoribosyl)-imidazole-4-carboxamide. Phosphoribosyl-AMP + H2O <=> 5-(5-Phospho-D-ribosylaminoformimino)-1-(5-phosphoribosyl)-imidazole-4-carboxamide (R04037, EC 3.5.4.19). Catalysed by phosphoribosyl-AMP cyclohydrolase / phosphoribosyl-ATP pyrophosphohydrolase: hisI.
4. 5-(5-Phospho-D-ribosylaminoformimino)-1-(5-phosphoribosyl)-imidazole-4-carboxamide <=> N-(5'-Phospho-D-1'-ribulosylformimino)-5-amino-1-(5''-phospho-D-ribosyl)-4-imidazolecarboxamide (R04640, EC 5.3.1.16). Catalysed by phosphoribosylformimino-5-aminoimidazole carboxamide ribotide isomerase: hisA (P9303_17461).
5. N-(5'-Phospho-D-1'-ribulosylformimino)-5-amino-1-(5''-phospho-D-ribosyl)-4-imidazolecarboxamide <=> D-erythro-1-(Imidazol-4-yl)glycerol 3-phosphate. N-(5'-Phospho-D-1'-ribulosylformimino)-5-amino-1-(5''-phospho-D-ribosyl)-4-imidazolecarboxamide + L-Glutamine <=> D-erythro-1-(Imidazol-4-yl)glycerol 3-phosphate + 1-(5'-Phosphoribosyl)-5-amino-4-imidazolecarboxamide + L-Glutamate (R04558, EC 4.3.2.10). Catalysed by imidazole glycerol-phosphate synthase subunit HisF: P9303_01071, P9303_20161, hisF (P9303_20641); imidazole glycerol-phosphate synthase subunit HisH: P9303_09111, P9303_20151.
6. D-erythro-1-(Imidazol-4-yl)glycerol 3-phosphate <=> 3-(Imidazol-4-yl)-2-oxopropyl phosphate. D-erythro-1-(Imidazol-4-yl)glycerol 3-phosphate <=> 3-(Imidazol-4-yl)-2-oxopropyl phosphate + H2O (R03457, EC 4.2.1.19). Catalysed by imidazoleglycerol-phosphate dehydratase: P9303_25121.
7. 3-(Imidazol-4-yl)-2-oxopropyl phosphate <=> L-Histidinol phosphate. L-Histidinol phosphate + 2-Oxoglutarate <=> 3-(Imidazol-4-yl)-2-oxopropyl phosphate + L-Glutamate (R03243, EC 2.6.1.9). Catalysed by histidinol-phosphate aminotransferase: P9303_27461.
8. L-Histidinol phosphate <=> L-Histidinol. Reaction R03013. No gene is listed for this step.
9. L-Histidinol <=> L-Histidinal. L-Histidinol + NAD+ <=> L-Histidinal + NADH + H+ (R03012, EC 1.1.1.23). Catalysed by histidinol dehydrogenase: hisD (P9303_04331).
10. L-Histidinal <=> L-Histidine. L-Histidinal + H2O + NAD+ <=> L-Histidine + NADH + H+ (R01163, EC 1.1.1.23). Catalysed by histidinol dehydrogenase: hisD.

[Phylloquinone biosynthesis, chorismate (+ phytyl-PP) => phylloquinol (module M00932, partly present)]
1. Chorismate <=> Isochorismate (R01717, EC 5.4.4.2). Catalysed by menaquinone-specific isochorismate synthase: menF (P9303_27351).
2. Isochorismate <=> 2-Succinyl-5-enolpyruvyl-6-hydroxy-3-cyclohexene-1-carboxylate. Isochorismate + 2-Oxoglutarate <=> 2-Succinyl-5-enolpyruvyl-6-hydroxy-3-cyclohexene-1-carboxylate + CO2 (R08165, EC 2.2.1.9). Catalysed by 2-succinyl-5-enolpyruvyl-6-hydroxy-3-cyclohexene-1-carboxylate synthase: menD (P9303_18801).
3. 2-Succinyl-5-enolpyruvyl-6-hydroxy-3-cyclohexene-1-carboxylate <=> (1R,6R)-6-Hydroxy-2-succinylcyclohexa-2,4-diene-1-carboxylate. Reaction R08166. No gene is listed for this step.
4. (1R,6R)-6-Hydroxy-2-succinylcyclohexa-2,4-diene-1-carboxylate <=> 2-Succinylbenzoate. 2-Succinylbenzoate + H2O <=> (1R,6R)-6-Hydroxy-2-succinylcyclohexa-2,4-diene-1-carboxylate (R04031, EC 4.2.1.113). Catalysed by o-succinylbenzoate synthase: menC (P9303_27331).
5. 2-Succinylbenzoate <=> 2-Succinylbenzoyl-CoA. ATP + 2-Succinylbenzoate + CoA <=> AMP + Diphosphate + 2-Succinylbenzoyl-CoA (R04030, EC 6.2.1.26). Catalysed by o-succinylbenzoate---CoA ligase: menE (P9303_27321).
6. 2-Succinylbenzoyl-CoA <=> 1,4-Dihydroxy-2-naphthoyl-CoA. 2-Succinylbenzoyl-CoA <=> 1,4-Dihydroxy-2-naphthoyl-CoA + H2O (R07263, EC 4.1.3.36). Catalysed by naphthoate synthase: menB (P9303_18811).
7. 1,4-Dihydroxy-2-naphthoyl-CoA <=> 1,4-Dihydroxy-2-naphthoate. 1,4-Dihydroxy-2-naphthoyl-CoA + H2O <=> 1,4-Dihydroxy-2-naphthoate + CoA (R07262, EC 3.1.2.28). Catalysed by 1,4-dihydroxy-2-naphthoyl-CoA hydrolase: P9303_27301.
8. 1,4-Dihydroxy-2-naphthoate => 2-Carboxy-1,4-naphthoquinone. Reaction R12254. No gene is listed for this step.
9. 2-Carboxy-1,4-naphthoquinone + Phytyl diphosphate <=> 2-Phytyl-1,4-naphthoquinone. Phytyl diphosphate + 2-Carboxy-1,4-naphthoquinone <=> 2-Phytyl-1,4-naphthoquinone + Diphosphate + CO2 (R12255, EC 2.5.1.130). Catalysed by 2-carboxy-1,4-naphthoquinone phytyltransferase: menA (P9303_27341).
10. 2-Phytyl-1,4-naphthoquinone <=> Demethylphylloquinol. 2-Phytyl-1,4-naphthoquinone + NADPH + H+ <=> Demethylphylloquinol + NADP+ (R11061, EC 1.6.5.12). Catalysed by demethylphylloquinone reductase: P9303_02581.
11. Demethylphylloquinol <=> Phylloquinol. Demethylphylloquinol + S-Adenosyl-L-methionine <=> Phylloquinol + S-Adenosyl-L-homocysteine (R04994, EC 2.1.1.329). Catalysed by demethylphylloquinol methyltransferase: ubiE (P9303_20621).

[Riboflavin biosynthesis, plants and bacteria, GTP => riboflavin/FMN/FAD (module M00125, partly present)]
1. GTP <=> 2,5-Diamino-6-(5-phospho-D-ribosylamino)pyrimidin-4(3H)-one. GTP + 4 H2O <=> Formate + 2,5-Diamino-6-(5-phospho-D-ribosylamino)pyrimidin-4(3H)-one + 2 Orthophosphate (R00425, EC 3.5.4.25). Catalysed by 3,4-dihydroxy 2-butanone 4-phosphate synthase / GTP cyclohydrolase II: ribB (P9303_15131).
2. 2,5-Diamino-6-(5-phospho-D-ribosylamino)pyrimidin-4(3H)-one <=> 5-Amino-6-(5'-phosphoribosylamino)uracil. 2,5-Diamino-6-(5-phospho-D-ribosylamino)pyrimidin-4(3H)-one + H2O <=> 5-Amino-6-(5'-phosphoribosylamino)uracil + Ammonia (R03459, EC 3.5.4.26). Catalysed by diaminohydroxyphosphoribosylaminopyrimidine deaminase / 5-amino-6-(5-phosphoribosylamino)uracil reductase: P9303_19231.
3. 5-Amino-6-(5'-phosphoribosylamino)uracil <=> 5-Amino-6-(5'-phospho-D-ribitylamino)uracil. 5-Amino-6-(5'-phospho-D-ribitylamino)uracil + NADP+ <=> 5-Amino-6-(5'-phosphoribosylamino)uracil + NADPH + H+ (R03458, EC 1.1.1.193). Catalysed by diaminohydroxyphosphoribosylaminopyrimidine deaminase / 5-amino-6-(5-phosphoribosylamino)uracil reductase: P9303_19231.
4. 5-Amino-6-(5'-phospho-D-ribitylamino)uracil <=> 5-Amino-6-(1-D-ribitylamino)uracil. Reaction R07280. No gene is listed for this step.
5. New starting compound: D-Ribulose 5-phosphate <=> L-3,4-Dihydroxybutan-2-one 4-phosphate. D-Ribulose 5-phosphate <=> L-3,4-Dihydroxybutan-2-one 4-phosphate + Formate (R07281, EC 4.1.99.12). Catalysed by 3,4-dihydroxy 2-butanone 4-phosphate synthase / GTP cyclohydrolase II: ribB.
6. 5-Amino-6-(1-D-ribitylamino)uracil + L-3,4-Dihydroxybutan-2-one 4-phosphate <=> 6,7-Dimethyl-8-(D-ribityl)lumazine. 5-Amino-6-(1-D-ribitylamino)uracil + L-3,4-Dihydroxybutan-2-one 4-phosphate <=> 6,7-Dimethyl-8-(D-ribityl)lumazine + 2 H2O + Orthophosphate (R04457, EC 2.5.1.78). Catalysed by 6,7-dimethyl-8-ribityllumazine synthase: ribH (P9303_00901).
7. 6,7-Dimethyl-8-(D-ribityl)lumazine <=> Riboflavin. 2 6,7-Dimethyl-8-(D-ribityl)lumazine <=> Riboflavin + 5-Amino-6-(1-D-ribitylamino)uracil (R00066, EC 2.5.1.9). Catalysed by riboflavin synthase: ribE (P9303_06371).
8. Riboflavin <=> FMN. ATP + Riboflavin <=> ADP + FMN (R00549, EC 2.7.1.26). Catalysed by riboflavin kinase / FMN adenylyltransferase: ribF (P9303_19371).
9. FMN <=> FAD. ATP + FMN <=> Diphosphate + FAD (R00161, EC 2.7.7.2). Catalysed by riboflavin kinase / FMN adenylyltransferase: ribF.

[C5 isoprenoid biosynthesis, non-mevalonate pathway (module M00096, partly present)]
1. D-Glyceraldehyde 3-phosphate + Pyruvate <=> 1-Deoxy-D-xylulose 5-phosphate. Pyruvate + D-Glyceraldehyde 3-phosphate <=> 1-Deoxy-D-xylulose 5-phosphate + CO2 (R05636, EC 2.2.1.7). Catalysed by 1-deoxy-D-xylulose-5-phosphate synthase: dxs (P9303_15371).
2. 1-Deoxy-D-xylulose 5-phosphate <=> 2-C-Methyl-D-erythritol 4-phosphate. 2-C-Methyl-D-erythritol 4-phosphate + NADP+ <=> 1-Deoxy-D-xylulose 5-phosphate + NADPH + H+ (R05688, EC 1.1.1.267). Catalysed by 1-deoxy-D-xylulose-5-phosphate reductoisomerase: dxr (P9303_08651).
3. 2-C-Methyl-D-erythritol 4-phosphate <=> 4-(Cytidine 5'-diphospho)-2-C-methyl-D-erythritol. 2-C-Methyl-D-erythritol 4-phosphate + CTP <=> 4-(Cytidine 5'-diphospho)-2-C-methyl-D-erythritol + Diphosphate (R05633, EC 2.7.7.60). Catalysed by 2-C-methyl-D-erythritol 4-phosphate cytidylyltransferase: ispD (P9303_06551).
4. 4-(Cytidine 5'-diphospho)-2-C-methyl-D-erythritol <=> 2-Phospho-4-(cytidine 5'-diphospho)-2-C-methyl-D-erythritol. 4-(Cytidine 5'-diphospho)-2-C-methyl-D-erythritol + ATP <=> 2-Phospho-4-(cytidine 5'-diphospho)-2-C-methyl-D-erythritol + ADP (R05634, EC 2.7.1.148). Catalysed by 4-diphosphocytidyl-2-C-methyl-D-erythritol kinase: ispE (P9303_16181).
5. 2-Phospho-4-(cytidine 5'-diphospho)-2-C-methyl-D-erythritol <=> 2-C-Methyl-D-erythritol 2,4-cyclodiphosphate. 2-Phospho-4-(cytidine 5'-diphospho)-2-C-methyl-D-erythritol <=> 2-C-Methyl-D-erythritol 2,4-cyclodiphosphate + CMP (R05637, EC 4.6.1.12). Catalysed by 2-C-methyl-D-erythritol 2,4-cyclodiphosphate synthase: trmD (P9303_19461).
6. 2-C-Methyl-D-erythritol 2,4-cyclodiphosphate <=> 1-Hydroxy-2-methyl-2-butenyl 4-diphosphate. 2-C-Methyl-D-erythritol 2,4-cyclodiphosphate + 2 Reduced ferredoxin <=> 1-Hydroxy-2-methyl-2-butenyl 4-diphosphate + H2O + 2 Oxidized ferredoxin (R08689, EC 1.17.7.1). Catalysed by (E)-4-hydroxy-3-methylbut-2-enyl-diphosphate synthase: gcpE (P9303_14341). Alternatively: 1-Hydroxy-2-methyl-2-butenyl 4-diphosphate + H2O + Oxidized flavodoxin <=> 2-C-Methyl-D-erythritol 2,4-cyclodiphosphate + Reduced flavodoxin (R10859, EC 1.17.7.3). Catalysed by (E)-4-hydroxy-3-methylbut-2-enyl-diphosphate synthase: gcpE.
7. 1-Hydroxy-2-methyl-2-butenyl 4-diphosphate <=> Isopentenyl diphosphate. 1-Hydroxy-2-methyl-2-butenyl 4-diphosphate + 2 Reduced ferredoxin + 2 H+ <=> Isopentenyl diphosphate + 2 Oxidized ferredoxin + H2O (R05884, EC 1.17.7.4). Catalysed by 4-hydroxy-3-methylbut-2-en-1-yl diphosphate reductase: lytB (P9303_24821).
8. Isopentenyl diphosphate <=> Dimethylallyl diphosphate. Reaction R01123. No gene is listed for this step.

[Photorespiration (module M00532, partly present)]
1. D-Ribulose 1,5-bisphosphate <=> 2-Phosphoglycolate + 3-Phospho-D-glycerate. D-Ribulose 1,5-bisphosphate + Oxygen <=> 3-Phospho-D-glycerate + 2-Phosphoglycolate (R03140, EC 4.1.1.39). Catalysed by ribulose-bisphosphate carboxylase large chain: rbcL (P9303_08081); ribulose-bisphosphate carboxylase small chain: rbcS (P9303_08091).
2. 2-Phosphoglycolate <=> Glycolate. 2-Phosphoglycolate + H2O <=> Glycolate + Orthophosphate (R01334, EC 3.1.3.18). Catalysed by phosphoglycolate phosphatase: P9303_22171.
3. Glycolate + Oxygen <=> Glyoxylate + Hydrogen peroxide (R00475, EC 1.1.3.15). Catalysed by glycolate dehydrogenase FAD-linked subunit: P9303_06971; glycolate dehydrogenase FAD-binding subunit: glcE (P9303_25811); glycolate dehydrogenase iron-sulfur subunit: P9303_25781.
4. Hydrogen peroxide <=> Oxygen. Reaction R00009. No gene is listed for this step.
5. From the product of step 3: Glyoxylate + L-Glutamate <=> 2-Oxoglutarate + Glycine. Glycine + 2-Oxoglutarate <=> Glyoxylate + L-Glutamate (R00372, EC 2.6.1.44). Catalysed by alanine-glyoxylate transaminase / serine-glyoxylate transaminase / serine-pyruvate transaminase: spt (P9303_16451).
- Alternative to step 5: Glyoxylate => Glycine. L-Alanine + Glyoxylate <=> Pyruvate + Glycine (R00369, EC 2.6.1.44). Catalysed by alanine-glyoxylate transaminase / serine-glyoxylate transaminase / serine-pyruvate transaminase: spt.
6. Glycine <=> L-Serine. 5,10-Methylenetetrahydrofolate + Glycine + H2O <=> Tetrahydrofolate + L-Serine (R00945, EC 2.1.2.1). Catalysed by glycine hydroxymethyltransferase: glyA (P9303_24721).
7. L-Serine + Glyoxylate <=> Hydroxypyruvate + Glycine (R00588, EC 2.6.1.45). Catalysed by alanine-glyoxylate transaminase / serine-glyoxylate transaminase / serine-pyruvate transaminase: spt.
8. Hydroxypyruvate <=> D-Glycerate. Reaction R01388 or R01392. No gene is listed for this step.
9. D-Glycerate <=> 3-Phospho-D-glycerate. ATP + D-Glycerate <=> ADP + 3-Phospho-D-glycerate (R01514, EC 2.7.1.31). Catalysed by D-glycerate 3-kinase: P9303_14561.
10. From the product of step 7: Glycine <=> Ammonia. Glycine + Tetrahydrofolate + NAD+ <=> 5,10-Methylenetetrahydrofolate + Ammonia + CO2 + NADH + H+ (R01221, EC 1.4.1.27). Catalysed by glycine cleavage system P protein (glycine dehydrogenase): gcvP (P9303_28901); dihydrolipoyl dehydrogenase: lpd (P9303_19781); glycine cleavage system T protein (aminomethyltransferase): gcvT (P9303_29531); glycine cleavage system H protein: gcvH (P9303_28911).

[Shikimate pathway, phosphoenolpyruvate + erythrose-4P => chorismate (module M00022, partly present)]
1. Phosphoenolpyruvate + D-Erythrose 4-phosphate <=> 2-Dehydro-3-deoxy-D-arabino-heptonate 7-phosphate. Phosphoenolpyruvate + D-Erythrose 4-phosphate + H2O <=> 2-Dehydro-3-deoxy-D-arabino-heptonate 7-phosphate + Orthophosphate (R01826, EC 2.5.1.54). Catalysed by 3-deoxy-7-phosphoheptulonate synthase: aroG (P9303_29971).
2. 2-Dehydro-3-deoxy-D-arabino-heptonate 7-phosphate <=> 3-Dehydroquinate. 2-Dehydro-3-deoxy-D-arabino-heptonate 7-phosphate <=> 3-Dehydroquinate + Orthophosphate (R03083, EC 4.2.3.4). Catalysed by 3-dehydroquinate synthase: P9303_01431, aroB (P9303_15571).
3. 3-Dehydroquinate <=> 3-Dehydroshikimate. 3-Dehydroquinate <=> 3-Dehydroshikimate + H2O (R03084, EC 4.2.1.10). Catalysed by 3-dehydroquinate dehydratase II: aroQ (P9303_21621).
4. 3-Dehydroshikimate <=> Shikimate. Reaction R02413. No gene is listed for this step.
5. Shikimate <=> Shikimate 3-phosphate. ATP + Shikimate <=> ADP + Shikimate 3-phosphate (R02412, EC 2.7.1.71). Catalysed by shikimate kinase: aroK (P9303_02051).
6. Shikimate 3-phosphate <=> 5-O-(1-Carboxyvinyl)-3-phosphoshikimate. Phosphoenolpyruvate + Shikimate 3-phosphate <=> Orthophosphate + 5-O-(1-Carboxyvinyl)-3-phosphoshikimate (R03460, EC 2.5.1.19). Catalysed by 3-phosphoshikimate 1-carboxyvinyltransferase: aroA (P9303_18891).
7. 5-O-(1-Carboxyvinyl)-3-phosphoshikimate <=> Chorismate. 5-O-(1-Carboxyvinyl)-3-phosphoshikimate <=> Chorismate + Orthophosphate (R01714, EC 4.2.3.5). Catalysed by chorismate synthase: aroC (P9303_23791).

[Tryptophan biosynthesis, chorismate => tryptophan (module M00023, partly present)]
1. Chorismate <=> Anthranilate. Chorismate + Ammonia <=> Anthranilate + Pyruvate + H2O (R00985, EC 4.1.3.27). Catalysed by anthranilate synthase component I: P9303_22721. Alternatively: Chorismate + L-Glutamine <=> Anthranilate + Pyruvate + L-Glutamate (R00986, EC 4.1.3.27). Catalysed by anthranilate synthase component I: P9303_22721.
2. Anthranilate <=> N-(5-Phospho-D-ribosyl)anthranilate. N-(5-Phospho-D-ribosyl)anthranilate + Diphosphate <=> Anthranilate + 5-Phospho-alpha-D-ribose 1-diphosphate (R01073, EC 2.4.2.18). Catalysed by anthranilate phosphoribosyltransferase: P9303_15761.
3. N-(5-Phospho-D-ribosyl)anthranilate <=> 1-(2-Carboxyphenylamino)-1-deoxy-D-ribulose 5-phosphate (R03509, EC 5.3.1.24). Catalysed by phosphoribosylanthranilate isomerase: trpF (P9303_07861).
4. 1-(2-Carboxyphenylamino)-1-deoxy-D-ribulose 5-phosphate <=> Indoleglycerol phosphate. 1-(2-Carboxyphenylamino)-1-deoxy-D-ribulose 5-phosphate <=> Indoleglycerol phosphate + CO2 + H2O (R03508, EC 4.1.1.48). Catalysed by indole-3-glycerol phosphate synthase: trpC (P9303_19771).
5. Indoleglycerol phosphate <=> L-Tryptophan. L-Serine + Indoleglycerol phosphate <=> L-Tryptophan + D-Glyceraldehyde 3-phosphate + H2O (R02722, EC 4.2.1.20). Catalysed by tryptophan synthase alpha chain: trpA (P9303_18161); tryptophan synthase beta chain: trpB (P9303_27051).

[Ornithine-ammonia cycle (module M00978, partly present)]
1. Ammonia <=> L-Glutamine. ATP + L-Glutamate + Ammonia <=> ADP + Orthophosphate + L-Glutamine (R00253, EC 6.3.1.2). Catalysed by glutamine synthetase: glnA (P9303_16421).
2. L-Glutamine <=> Carbamoyl phosphate. 2 ATP + L-Glutamine + HCO3- + H2O <=> 2 ADP + Orthophosphate + L-Glutamate + Carbamoyl phosphate (R00575, EC 6.3.5.5). Catalysed by carbamoyl-phosphate synthase large subunit: carB (P9303_13841); carbamoyl-phosphate synthase small subunit: carA (P9303_15771).
3. Carbamoyl phosphate <=> L-Citrulline. Carbamoyl phosphate + L-Ornithine <=> Orthophosphate + L-Citrulline (R01398, EC 2.1.3.3). Catalysed by ornithine carbamoyltransferase: argF (P9303_19151).
4. L-Citrulline <=> N-(L-Arginino)succinate. ATP + L-Citrulline + L-Aspartate <=> AMP + Diphosphate + N-(L-Arginino)succinate (R01954, EC 6.3.4.5). Catalysed by argininosuccinate synthase: argG (P9303_30091).
5. N-(L-Arginino)succinate <=> L-Arginine. N-(L-Arginino)succinate <=> Fumarate + L-Arginine (R01086, EC 4.3.2.1). Catalysed by argininosuccinate lyase: argH (P9303_00121).
6. L-Arginine <=> CO2 + Ammonia. Reaction R13308. No gene is listed for this step.

[Pantothenate biosynthesis, valine/L-aspartate => pantothenate (module M00119, partly present)]
1. L-Valine <=> 3-Methyl-2-oxobutanoic acid. Reaction R01214 (ilvE), as in step 5 of module M00019.
2. 3-Methyl-2-oxobutanoic acid <=> 2-Dehydropantoate. 5,10-Methylenetetrahydrofolate + 3-Methyl-2-oxobutanoic acid + H2O <=> Tetrahydrofolate + 2-Dehydropantoate (R01226, EC 2.1.2.11). Catalysed by 3-methyl-2-oxobutanoate hydroxymethyltransferase: panB (P9303_19981).
3. 2-Dehydropantoate <=> (R)-Pantoate. Reaction R02472. No gene is listed for this step.
4. New starting compound: L-Aspartate <=> beta-Alanine. L-Aspartate <=> beta-Alanine + CO2 (R00489, EC 4.1.1.15). Catalysed by glutamate decarboxylase: P9303_18041.
5. (R)-Pantoate + beta-Alanine <=> Pantothenate. ATP + (R)-Pantoate + beta-Alanine <=> AMP + Diphosphate + Pantothenate (R02473, EC 6.3.2.1). Catalysed by pantoate ligase / CMP/dCMP kinase: panC (P9303_22471).

[Trehalose biosynthesis, D-glucose-1P => trehalose (module M00565, partly present)]
1. D-Glucose 1-phosphate <=> ADP-glucose. ATP + D-Glucose 1-phosphate <=> Diphosphate + ADP-glucose (R00948, EC 2.7.7.27). Catalysed by glucose-1-phosphate adenylyltransferase: glgC (P9303_16851).
2. ADP-glucose <=> Amylose. ADP-glucose + Amylose <=> ADP + Amylose (R02421, EC 2.4.1.21). Catalysed by starch synthase: glgA (P9303_18831).
3. Amylose <=> Starch (R02110, EC 2.4.1.18). Catalysed by 1,4-alpha-glucan branching enzyme: glgB (P9303_18371); 1,4-alpha-glucan branching enzyme: P9303_09171.
4. Starch <=> Maltodextrin. Starch + n H2O <=> (n+1) Maltodextrin (R11261, EC 3.2.1.68). Catalysed by isoamylase: glgX (P9303_05691).
5. Maltodextrin <=> 1-alpha-D-[(1->4)-alpha-D-Glucosyl](n-1)-alpha-D-glucopyranoside. Reaction R01824. No gene is listed for this step.
6. 1-alpha-D-[(1->4)-alpha-D-Glucosyl](n-1)-alpha-D-glucopyranoside <=> alpha,alpha-Trehalose. Reaction R11256. No gene is listed for this step.

[Phenylalanine biosynthesis, chorismate => phenylpyruvate => phenylalanine (module M00024, partly present)]
1. Chorismate <=> Prephenate (R01715, EC 5.4.99.5). Catalysed by chorismate mutase: aroH (P9303_06141).
2. Prephenate <=> Phenylpyruvate. Prephenate <=> Phenylpyruvate + H2O + CO2 (R01373, EC 4.2.1.51). Catalysed by prephenate dehydratase: pheA (P9303_23691).
3. Phenylpyruvate <=> L-Phenylalanine. L-Phenylalanine + 2-Oxoglutarate <=> Phenylpyruvate + L-Glutamate (R00694, EC 2.6.1.1, 2.6.1.9). Catalysed by aspartate aminotransferase: aspC (P9303_14321); histidinol-phosphate aminotransferase: P9303_27461.

[C10-C20 isoprenoid biosynthesis, bacteria (module M00364, partly present)]
1. Dimethylallyl diphosphate + Isopentenyl diphosphate <=> Geranyl diphosphate. Dimethylallyl diphosphate + Isopentenyl diphosphate <=> Diphosphate + Geranyl diphosphate (R01658, EC 2.5.1.1). Catalysed by geranylgeranyl diphosphate synthase, type II: ispA (P9303_09331).
2. Geranyl diphosphate + Isopentenyl diphosphate <=> trans,trans-Farnesyl diphosphate. Geranyl diphosphate + Isopentenyl diphosphate <=> Diphosphate + trans,trans-Farnesyl diphosphate (R02003, EC 2.5.1.10). Catalysed by geranylgeranyl diphosphate synthase, type II: ispA.
3. trans,trans-Farnesyl diphosphate + Isopentenyl diphosphate <=> Geranylgeranyl diphosphate. trans,trans-Farnesyl diphosphate + Isopentenyl diphosphate <=> Diphosphate + Geranylgeranyl diphosphate (R02061, EC 2.5.1.29). Catalysed by geranylgeranyl diphosphate synthase, type II: ispA.

[dTDP-L-Rha biosynthesis, Glc-1P => dTDP-L-Rha (module M00793, partly present)]
1. D-Glucose 1-phosphate <=> dTDP-glucose. Reaction R02328. No gene is listed for this step.
2. dTDP-glucose <=> dTDP-4-oxo-6-deoxy-D-glucose. dTDP-glucose <=> dTDP-4-oxo-6-deoxy-D-glucose + H2O (R06513, EC 4.2.1.46). Catalysed by dTDP-glucose 4,6-dehydratase: rfbB (P9303_01181).
3. dTDP-4-oxo-6-deoxy-D-glucose <=> dTDP-4-dehydro-beta-L-rhamnose (R06514, EC 5.1.3.13). Catalysed by dTDP-4-dehydrorhamnose 3,5-epimerase: rfbC (P9303_00941).
4. dTDP-4-dehydro-beta-L-rhamnose <=> dTDP-L-rhamnose. dTDP-L-rhamnose + NADP+ <=> dTDP-4-dehydro-beta-L-rhamnose + NADPH + H+ (R02777, EC 1.1.1.133). Catalysed by dTDP-4-dehydrorhamnose reductase: rfbD (P9303_00961), rfbD (P9303_23371).

[Further reactions]
- 2-Methyl-6-phytylquinol <=> 2,3-Dimethyl-5-phytylquinol. 2-Methyl-6-phytylquinol + S-Adenosyl-L-methionine <=> 2,3-Dimethyl-5-phytylquinol + S-Adenosyl-L-homocysteine (R07501, EC 2.1.1.295). Catalysed by MPBQ/MSBQ methyltransferase: P9303_23681.
- 6-Geranylgeranyl-2-methylbenzene-1,4-diol <=> 6-Geranylgeranyl-2,3-dimethylbenzene-1,4-diol. S-Adenosyl-L-methionine + 6-Geranylgeranyl-2-methylbenzene-1,4-diol <=> S-Adenosyl-L-homocysteine + 6-Geranylgeranyl-2,3-dimethylbenzene-1,4-diol (R10710, EC 2.1.1.295). Catalysed by MPBQ/MSBQ methyltransferase: P9303_23681.
- trans-Anhydromevalonate 5-phosphate <=> Isopentenyl phosphate. trans-Anhydromevalonate 5-phosphate <=> Isopentenyl phosphate + CO2 (R12895, EC 4.1.1.126). Catalysed by flavin prenyltransferase: ubiX (P9303_14461).
- Chorismate <=> 4-Hydroxybenzoate. 4-Hydroxybenzoate + Pyruvate <=> Chorismate (R01302, EC 4.1.3.40). Catalysed by chorismate lyase: ubiC (P9303_29001).
- 4-Hydroxybenzoate + all-trans-Polyprenyl diphosphate <=> 4-Hydroxy-3-polyprenylbenzoate. all-trans-Polyprenyl diphosphate + 4-Hydroxybenzoate <=> 4-Hydroxy-3-polyprenylbenzoate + Diphosphate (R05000, EC 2.5.1.39). Catalysed by 4-hydroxybenzoate polyprenyltransferase: ubiA (P9303_06581).
- 4-Hydroxy-3-polyprenylbenzoate <=> 2-Polyprenylphenol. 2-Polyprenylphenol + CO2 <=> 4-Hydroxy-3-polyprenylbenzoate (R04985, EC 4.1.1.98). Catalysed by 4-hydroxy-3-polyprenylbenzoate decarboxylase: ubiD (P9303_18901); flavin prenyltransferase: ubiX.
- 2-Polyprenyl-6-methoxyphenol <=> 2-Methoxy-6-all-trans-polyprenyl-1,4-benzoquinol. 2-Polyprenyl-6-methoxyphenol + Oxygen <=> 2-Methoxy-6-all-trans-polyprenyl-1,4-benzoquinol + H2O (R12658, EC 1.14.13.-). Catalysed by 2-octaprenyl-6-methoxyphenol hydroxylase: ubiH (P9303_13971).
- D-Fructose 6-phosphate <=> D-Mannose 6-phosphate. D-Mannose 6-phosphate <=> D-Fructose 6-phosphate (R00772, EC 5.3.1.8). Catalysed by mannose-6-phosphate isomerase: P9303_09641.
- D-Mannose 1-phosphate <=> GDP-mannose. GTP + D-Mannose 1-phosphate <=> Diphosphate + GDP-mannose (R00885, EC 2.7.7.13). Catalysed by mannose-1-phosphate guanylyltransferase: P9303_00981.
- Uroporphyrinogen III <=> Precorrin 2. 2 S-Adenosyl-L-methionine + Uroporphyrinogen III <=> 2 S-Adenosyl-L-homocysteine + Precorrin 2 (R03194, EC 2.1.1.107). Catalysed by uroporphyrin-III C-methyltransferase: cysG (P9303_29821).
- Anthraniloyl-CoA <=> 2-Methylquinolin-4-ol. Anthraniloyl-CoA + 2 Malonyl-CoA <=> 2-Methylquinolin-4-ol + 3 CO2 + 3 CoA (R12049, EC 2.3.1.-). Catalysed by acyl carrier protein: acpP (P9303_26061).
- Indoleglycerol phosphate <=> Indole. Indoleglycerol phosphate <=> Indole + D-Glyceraldehyde 3-phosphate (R02340, EC 4.2.1.20). Catalysed by tryptophan synthase alpha chain: trpA; tryptophan synthase beta chain: trpB.
- L-Methionine <=> S-Adenosyl-L-methionine. Orthophosphate + Diphosphate + S-Adenosyl-L-methionine <=> ATP + L-Methionine + H2O (R00177, EC 2.5.1.6). Catalysed by S-adenosylmethionine synthetase: metK (P9303_22181).
